Ca_iYZ766_16-Jun-2014 (riyeyan/iCac-F1ATPase): One carbon pool by folate
Organism: Clostridium acetobutylicum ATCC 824
6 reactions and 7 genes.

reaction | equation | compartment | EC | gene rule | PMID
10FTHFGL: 10 Formyltetrahydrofolate L glutamate ligase ADP forming | 10-Formyltetrahydrofolate + ATP + L-Glutamate → 10-Formyltetrahydrofolyl-L-glutamate + ADP + Orthophosphate | cytoplasm | 6.3.2.17 | CAC2398 | -
AICART: Phosphoribosylaminoimidazolecarboxamide Formyltransferase | 10-Formyltetrahydrofolate + 1-(5'-Phosphoribosyl)-5-amino-4-imidazolecarboxamide ⇌ 1-(5'-Phosphoribosyl)-5-formamido-4-imidazolecarboxamide + 2 H+ + Tetrahydrofolate | cytoplasm | 2.1.2.3 | CAC1395 or CAC2445 | -
DHFRx: Dihydrofolate Reductase | Dihydrofolate + H+ + NADH → NAD+ + Tetrahydrofolate | cytoplasm | 1.5.1.3 | CAC3004 | -
FTHFCL: 5 Formyltetrahydrofolate Cyclo Ligase | Folinic acid + ATP + 2 H+ → ADP + 5,10-Methenyltetrahydrofolate + Orthophosphate | cytoplasm | 6.3.3.2 | CAC1090 | -
GARFT2: Phosphoribosylglycinamide Formyltransferase | 5'-Phosphoribosylglycinamide + H2O + 5,10-Methenyltetrahydrofolate → 5'-Phosphoribosyl-N-formylglycinamide + 3 H+ + Tetrahydrofolate | cytoplasm | 2.1.2.2 | CAC1394 | -
MTHFDx: Methylenetetrahydrofolate Dehydrogenase NAD | H+ + 5,10-Methylenetetrahydrofolate + NAD+ → 5,10-Methenyltetrahydrofolate + NADH | cytoplasm | 1.5.1.5 | CAC2083 | -

Genes: CAC2398, CAC1395, CAC2445, CAC3004, CAC1090, CAC1394, CAC2083